Organism: Rattus norvegicus
Category: Metabolic

Summary:
A triglyceride (TG, triacylglycerol, TAG, or triacylglyceride) is an ester derived from glycerol and three fatty acids. Triglycerides are the main constituents of body fat in humans and other animals, as well as vegetable fat. They are also present in the blood to enable the bidirectional transference of adipose fat and blood glucose from the liver, and are a major component of human skin oils (Wikipedia). De novo biosynthesis of triglycerides is also known as the phosphatidic acid pathway, and it is mainly associated with the liver and adipose tissue. All membrane-localized enzymes are coloured dark green in the image. First, dihydroxyacetone phosphate (or glycerone phosphate) from glycolysis is used by the cytosolic enzyme glycerol-3-phosphate dehydrogenase [NAD(+)] to synthesize sn-glycerol 3-phosphate. Second, the mitochondrial outer membrane enzyme glycerol-3-phosphate acyltransferase esterifies an acyl-group to the sn-1 position of sn-glycerol 3-phosphate to form 1-acyl-sn-glycerol 3-phosphate (lysophosphatidic acid or LPA). The next three steps are localized to the endoplasmic reticulum membrane. The enzyme 1-acyl-sn-glycerol-3-phosphate acyltransferase converts LPA into phosphatidic acid (1,2-diacyl-sn-glycerol 3-phosphate) by esterifying an acyl-group to the sn-2 position of the glycerol backbone. Next, magnesium-dependent phosphatidate phosphatase catalyzes the conversion of phosphatidic acid into diacylglycerol. Last, the enzyme diacylglycerol O-acyltransferase synthesizes triacylglycerol from diacylglycerol and a fatty acyl-CoA.

Steps:
1. NADH + Dihydroxyacetone phosphate + Hydrogen Ion => NAD + Glycerol 3-phosphate; catalysed by Glycerol-3-phosphate dehydrogenase [NAD(+)], cytoplasmic (Gpd1l)
2. Heneicosanoyl-CoA + Glycerol 3-phosphate => Coenzyme A + LPA(21:0/0:0); catalysed by Glycerol-3-phosphate acyltransferase 2, mitochondrial (Gpat2)
3. Transport: LPA(21:0/0:0) [Mitochondrial Outer Membrane] => LPA(21:0/0:0) [Endoplasmic Reticulum Membrane]
4. LPA(21:0/0:0) + Docosanoyl-CoA => Coenzyme A + PA(21:0/22:0); catalysed by 1-acylglycerol-3-phosphate O-acyltransferase 1
5. Water + PA(21:0/22:0) => DG(21:0/22:0/0:0) + Phosphate; catalysed by Lipin 2
6. Isohexadecanoyl-CoA + DG(21:0/22:0/0:0) => Coenzyme A + TG(21:0/22:0/i-16:0); catalysed by Diacylglycerol O-acyltransferase (Dgat1)

Linked pathways:
Glycolysis via Dihydroxyacetone phosphate

Proteins:
Glycerol-3-phosphate dehydrogenase [NAD(+)] (Gpd1l, D3ZAP9); Glycerol-3-phosphate acyltransferase 2, mitochondrial (Gpat2, D3ZI76); 1-acylglycerol-3-phosphate O-acyltransferase 1; Lipin 2; Diacylglycerol O-acyltransferase 1 (Dgat1, Q9ERM3)

Metabolites:
Coenzyme A; DG(21:0/22:0/0:0); Dihydroxyacetone phosphate; Docosanoyl-CoA; Glycerol 3-phosphate; Heneicosanoyl-CoA; Hydrogen Ion; Isohexadecanoyl-CoA; LPA(21:0/0:0); NAD; NADH; PA(21:0/22:0); Phosphate; TG(21:0/22:0/i-16:0); Water

Pathway: De Novo Triacylglycerol Biosynthesis TG(21:0/22:0/i-16:0) (SMP0105875, PW106916)